KBase model GCF_000023025.1: Valine, leucine and isoleucine degradation
Organism: Teredinibacter turnerae T7901
7 reactions and 6 genes.
The model file names no subsystems; reactions are grouped by the subsystem or pathway that their identifiers have in BiGG, VMH, KEGG or MetaCyc, so a group may be only a fragment of its pathway.

- NAD + 2-methyl-3-hydroxy-butyryl-CoA <=> NADH + H+ + 2-Methylacetoacetyl-CoA in the cytosol. (2S,3S)-3-hydroxy-2-methylbutanoyl-CoA:NAD+ oxidoreductase (EC 1.1.1.178, 1.1.1.35), encoded by TERTU_RS07180 and TERTU_RS00810. KEGG R04203.
- Acetyl-CoA + Propionyl-CoA <=> CoA + 2-Methylacetoacetyl-CoA in the cytosol. acetyl-CoA:propanoyl-CoA 2-C-acetyltransferase (EC 2.3.1.16, 2.3.1.9), encoded by TERTU_RS07185 and TERTU_RS16270. KEGG R00927.
- 2-Oxoglutarate + L-Isoleucine <=> L-Glutamate + 3MOP in the cytosol. L-Isoleucine:2-oxoglutarate aminotransferase (EC 2.6.1.42), encoded by TERTU_RS17580. KEGG R02199.
- 2-Oxoglutarate + L-Valine <=> L-Glutamate + 3-Methyl-2-oxobutanoate in the cytosol. L-Valine:2-oxoglutarate aminotransferase (EC 2.6.1.42, 2.6.1.6), encoded by TERTU_RS17580. KEGG R01214.
- 2-Oxoglutarate + L-Leucine <=> L-Glutamate + 4MOP in the cytosol. L-Leucine:2-oxoglutarate aminotransferase (EC 2.6.1.42, 2.6.1.6, 2.6.1.67), encoded by TERTU_RS17580. KEGG R01090.
- H2O + Methacrylyl-CoA <=> (S)-3-Hydroxyisobutyryl-CoA in the cytosol. (S)-3-Hydroxyisobutyryl-CoA hydro-lyase (EC 4.2.1.17), encoded by TERTU_RS07180 and TERTU_RS13060. KEGG R04224.
- 2-methyl-3-hydroxy-butyryl-CoA <=> H2O + Tiglyl-CoA in the cytosol. (2S,3S)-3-Hydroxy-2-methylbutanoyl-CoA hydro-liase (EC 4.2.1.17), encoded by TERTU_RS07180 and TERTU_RS13060. KEGG R04204.

Genes: TERTU_RS07180, TERTU_RS00810, TERTU_RS17580, TERTU_RS13060, TERTU_RS07185, TERTU_RS16270